Beta oxidation of even-chain fatty acids (mitochondrial) in Homo sapiens
Subsystem of HOP62 (SysBioChalmers/EnzymeConstrained_humanModels), a genome-scale metabolic model of Homo sapiens. It holds 58 reactions and 12 genes.

reaction | equation | compartment | EC | gene rule | PMID
HMR_3107: Medium-Chain Acyl Coenzyme A Dehydrogenase | docosanoyl-CoA + FAD -> (2E)-docosenoyl-CoA + FADH2 | mitochondria | 1.3.8.7, 1.3.8.8, 1.3.8.9, 1.3.99.- | ACADVL or ACADM or ACAD9 | -
HMR_3108: Enoyl Coenzyme A Hydratase | (2E)-docosenoyl-CoA + H2O -> 3-hydroxydocosanoyl-CoA | mitochondria | 4.2.1.17 | HADHA and EHHADH and ECHS1 | -
HMR_3109: 3-Hydroxyacyl Coenzyme A Dehydrogenase | 3-hydroxydocosanoyl-CoA + NAD+ -> 3-oxodocosanoyl-CoA + H+ + NADH | mitochondria | 1.1.1.35, 1.1.1.211 | HSD17B10 and HADHA and HADH | -
HMR_3110: Acetyl Coenzyme A C-Acyltransferase | 3-oxodocosanoyl-CoA + CoA -> acetyl-CoA + eicosanoyl-CoA | mitochondria | 2.3.1.16, 1.1.1.211 | HADHA and HADHB and ACAA2 | -
HMR_3111: Medium-Chain Acyl Coenzyme A Dehydrogenase | eicosanoyl-CoA + FAD -> (2E)-eicosenoyl-CoA + FADH2 | mitochondria | 1.3.8.7, 1.3.8.8, 1.3.8.9, 1.3.99.- | ACADVL or ACADM or ACAD9 | -
HMR_3112: Enoyl Coenzyme A Hydratase | (2E)-eicosenoyl-CoA + H2O -> 3-hydroxyeicosanoyl-CoA | mitochondria | 4.2.1.17 | HADHA and EHHADH and ECHS1 | -
HMR_3113: 3-Hydroxyacyl Coenzyme A Dehydrogenase | 3-hydroxyeicosanoyl-CoA + NAD+ -> 3-oxoeicosanoyl-CoA + H+ + NADH | mitochondria | 1.1.1.35, 1.1.1.211 | HSD17B10 and HADHA and HADH | -
HMR_3114: Acetyl Coenzyme A C-Acyltransferase | 3-oxoeicosanoyl-CoA + CoA -> acetyl-CoA + stearoyl-CoA | mitochondria | 2.3.1.16, 1.1.1.211 | HADHA and HADHB and ACAA2 | -
HMR_3115: Medium-Chain Acyl Coenzyme A Dehydrogenase | FAD + stearoyl-CoA -> (2E)-octadecenoyl-CoA + FADH2 | mitochondria | 1.3.8.7, 1.3.8.8, 1.3.8.9, 1.3.99.- | ACADVL or ACADM or ACAD9 | -
HMR_3116: Enoyl Coenzyme A Hydratase | (2E)-octadecenoyl-CoA + H2O -> 3-hydroxyoctadecanoyl-CoA | mitochondria | 4.2.1.17 | HADHA and EHHADH and ECHS1 | -
HMR_3117: 3-Hydroxyacyl Coenzyme A Dehydrogenase | 3-hydroxyoctadecanoyl-CoA + NAD+ -> 3-oxooctadecanoyl-CoA + H+ + NADH | mitochondria | 1.1.1.35, 1.1.1.211 | HSD17B10 and HADHA and HADH | -
HMR_3118 | 3-oxooctadecanoyl-CoA + CoA -> acetyl-CoA + palmitoyl-CoA | mitochondria | 2.3.1.16, 1.1.1.211 | HADHA and HADHB and ACAA2 | -
HMR_3121 | FAD + palmitoyl-CoA -> (2E)-hexadecenoyl-CoA + FADH2 | mitochondria | 1.3.8.7, 1.3.8.8, 1.3.8.9, 1.3.99.- | ACADVL or ACADM or ACAD9 | 13295225, 1540149
HMR_3122 | (2E)-hexadecenoyl-CoA + H2O -> (S)-3-hydroxyhexadecanoyl-CoA | mitochondria | 4.2.1.17 | HADHA and EHHADH and ECHS1 | 8012501, 8188243, 1550553
HMR_3123 | (S)-3-hydroxyhexadecanoyl-CoA + NAD+ -> 3-oxopalmitoyl-CoA + H+ + NADH | mitochondria | 1.1.1.35, 1.1.1.211 | HSD17B10 and HADHA and HADH | 10231530, 10329704, 1550553, 1651711, 7150615, 8188243, 8687463, 9553139
HMR_3125 | 3-oxopalmitoyl-CoA + CoA -> acetyl-CoA + myristoyl-CoA | mitochondria | 2.3.1.16, 1.1.1.211 | HADHA and HADHB and ACAA2 | 10706581, 1121274, 1679347, 3194209, 6378901, 8241273
HMR_3128: Medium-Chain Acyl Coenzyme A Dehydrogenase | FAD + myristoyl-CoA -> (2E)-tetradecenoyl-CoA + FADH2 | mitochondria | 1.3.8.7, 1.3.8.8, 1.3.8.9, 1.3.99.- | ACADVL or ACADM or ACAD9 | 13295225, 1540149
HMR_3129 | (2E)-tetradecenoyl-CoA + H2O -> (S)-3-hydroxytetradecanoyl-CoA | mitochondria | 4.2.1.17 | HADHA and EHHADH and ECHS1 | 8012501, 8188243, 1550553
HMR_3130 | (S)-3-hydroxytetradecanoyl-CoA + NAD+ -> 3-oxotetradecanoyl-CoA + H+ + NADH | mitochondria | 1.1.1.35, 1.1.1.211 | HSD17B10 and HADHA and HADH | 10231530, 10329704, 1550553, 1651711, 7150615, 8188243, 8687463, 9553139
HMR_3132 | 3-oxotetradecanoyl-CoA + CoA -> acetyl-CoA + lauroyl-CoA | mitochondria | 2.3.1.16, 1.1.1.211 | HADHA and HADHB and ACAA2 | 1121274, 1679347, 3194209, 6378901, 8241273, 1550553
HMR_3135 | FAD + lauroyl-CoA -> (2E)-dodecenoyl-CoA + FADH2 | mitochondria | 1.3.8.7, 1.3.8.8, 1.3.8.9, 1.3.99.- | ACADVL or ACADM or ACAD9 | 13295225, 1540149
HMR_3136 | (2E)-dodecenoyl-CoA + H2O -> (S)-3-hydroxydodecanoyl-CoA | mitochondria | 4.2.1.17 | HADHA and EHHADH and ECHS1 | 8012501, 8188243, 13295248
HMR_3137 | (S)-3-hydroxydodecanoyl-CoA + NAD+ -> 3-oxododecanoyl-CoA + H+ + NADH | mitochondria | 1.1.1.35, 1.1.1.211 | HSD17B10 and HADHA and HADH | 10231530, 10329704, 1550553, 1651711, 7150615, 8188243, 8687463, 9553139
HMR_3139 | 3-oxododecanoyl-CoA + CoA -> acetyl-CoA + decanoyl-CoA | mitochondria | 2.3.1.16, 1.1.1.211 | HADHA and HADHB and ACAA2 | 1121274, 1679347, 3194209, 6378901, 8241273, 1550553
HMR_3142 | decanoyl-CoA + FAD -> (2E)-decenoyl-CoA + FADH2 | mitochondria | 1.3.8.7, 1.3.99.- | ACADM or ACAD9 | 13295225, 3597357
HMR_3143 | (2E)-decenoyl-CoA + H2O -> (S)-hydroxydecanoyl-CoA | mitochondria | 4.2.1.17 | HADHA and EHHADH and ECHS1 | 8012501, 8188243, 13295248
HMR_3144 | (S)-hydroxydecanoyl-CoA + NAD+ -> 3-oxodecanoyl-CoA + H+ + NADH | mitochondria | 1.1.1.35, 1.1.1.211 | HSD17B10 and HADHA and HADH | 10231530, 10329704, 1550553, 1651711, 7150615, 8188243, 8687463, 9553139
HMR_3146 | 3-oxodecanoyl-CoA + CoA -> acetyl-CoA + octanoyl-CoA | mitochondria | 2.3.1.16, 1.1.1.211 | HADHA and HADHB and ACAA2 | 1121274, 1679347, 3194209, 6378901, 8241273, 1550553
HMR_3149: Medium-Chain Acyl Coenzyme A Dehydrogenase | FAD + octanoyl-CoA -> (2E)-octenoyl-CoA + FADH2 | mitochondria | 1.3.8.7, 1.3.99.- | ACADM or ACAD9 | 13295225, 3597357
HMR_3150 | (2E)-octenoyl-CoA + H2O -> (S)-hydroxyoctanoyl-CoA | mitochondria | 4.2.1.17 | HADHA and EHHADH and ECHS1 | 8012501, 8188243, 13295248
HMR_3151 | (S)-hydroxyoctanoyl-CoA + NAD+ -> 3-oxooctanoyl-CoA + H+ + NADH | mitochondria | 1.1.1.35, 1.1.1.211 | HSD17B10 and HADHA and HADH | 10231530, 10329704, 1550553, 1651711, 7150615, 8188243, 8687463, 9553139
HMR_3153 | 3-oxooctanoyl-CoA + CoA -> acetyl-CoA + hexanoyl-CoA | mitochondria | 2.3.1.16, 1.1.1.211 | HADHA and HADHB and ACAA2 | 1121274, 1679347, 3194209, 6378901, 8241273, 1550553
HMR_3156 | FAD + hexanoyl-CoA -> (2E)-hexenoyl-CoA + FADH2 | mitochondria | 1.3.8.5 | ACADSB | 13295225, 3597357
HMR_3157 | (2E)-hexenoyl-CoA + H2O -> (S)-hydroxyhexanoyl-CoA | mitochondria | 4.2.1.17 | HADHA and EHHADH and ECHS1 | 8012501, 8188243
HMR_3158 | (S)-hydroxyhexanoyl-CoA + NAD+ -> 3-oxohexanoyl-CoA + H+ + NADH | mitochondria | 1.1.1.35, 1.1.1.211 | HSD17B10 and HADHA and HADH | 10231530, 10329704, 1550553, 1651711, 7150615, 8188243, 8687463, 9553139
HMR_3160 | 3-oxohexanoyl-CoA + CoA -> acetyl-CoA + butyryl-CoA | mitochondria | 2.3.1.16, 1.1.1.211 | HADHA and HADHB and ACAA2 | 10806397, 1121274, 1679347, 1735445, 1979337, 2048733, 3194209, 6378901, 8241273, 1550553
HMR_3398: Enoyl Coenzyme A Hydratase | (9E)-tetradecenoyl-CoA + 6 CoA + 5 FAD + 6 H2O + 6 NAD+ -> 7 acetyl-CoA + 5 FADH2 + 6 H+ + 6 NADH | mitochondria | 4.2.1.17, 1.1.1.35, 1.1.1.211, 1.3.8.7, 1.3.8.8, 1.3.8.9, 2.3.1.16 | ACAA1 or HSD17B10 or ACADVL or HADHA or ACADM or ECHS1 or HADHB or HADH or ACAA2 or ACAD9 | -
HMR_3406: Enoyl Coenzyme A Hydratase | (13Z)-octadecenoyl-CoA + 8 CoA + 7 FAD + 8 H2O + 8 NAD+ -> 9 acetyl-CoA + 7 FADH2 + 8 H+ + 8 NADH | mitochondria | 4.2.1.17, 1.1.1.35, 1.1.1.211, 1.3.8.7, 1.3.8.8, 1.3.8.9, 2.3.1.16 | ACAA1 or HSD17B10 or ACADVL or HADHA or ACADM or ECHS1 or HADHB or HADH or ACAA2 or ACAD9 | -
HMR_3407: Enoyl Coenzyme A Hydratase | (9E)-octadecenoyl-CoA + 8 CoA + 7 FAD + 8 H2O + 8 NAD+ -> 9 acetyl-CoA + 7 FADH2 + 8 H+ + 8 NADH | mitochondria | 4.2.1.17, 1.1.1.35, 1.1.1.211, 1.3.8.7, 1.3.8.8, 1.3.8.9, 2.3.1.16 | ACAA1 or HSD17B10 or ACADVL or HADHA or ACADM or ECHS1 or HADHB or HADH or ACAA2 or ACAD9 | -
HMR_3408: Enoyl Coenzyme A Hydratase | (7Z)-octadecenoyl-CoA + 8 CoA + 7 FAD + 8 H2O + 8 NAD+ -> 9 acetyl-CoA + 7 FADH2 + 8 H+ + 8 NADH | mitochondria | 4.2.1.17, 1.1.1.35, 1.1.1.211, 1.3.8.7, 1.3.8.8, 1.3.8.9, 2.3.1.16 | ACAA1 or HSD17B10 or ACADVL or HADHA or ACADM or ECHS1 or HADHB or HADH or ACAA2 or ACAD9 | -
HMR_3409: Enoyl Coenzyme A Hydratase | (6Z,9Z)-octadecadienoyl-CoA + 8 CoA + 6 FAD + 8 H2O + 8 NAD+ -> 9 acetyl-CoA + 6 FADH2 + 8 H+ + 8 NADH | mitochondria | 4.2.1.17, 1.1.1.35, 1.1.1.211, 1.3.8.7, 1.3.8.8, 1.3.8.9, 2.3.1.16 | ACAA1 or HSD17B10 or ACADVL or HADHA or ACADM or ECHS1 or HADHB or HADH or ACAA2 or ACAD9 | -
HMR_3411: Enoyl Coenzyme A Hydratase | 9-eicosenoyl-CoA + 9 CoA + 8 FAD + 9 H2O + 9 NAD+ -> 10 acetyl-CoA + 8 FADH2 + 9 H+ + 9 NADH | mitochondria | 4.2.1.17, 1.1.1.35, 1.1.1.211, 1.3.8.7, 1.3.8.8, 1.3.8.9, 2.3.1.16 | ACAA1 or HSD17B10 or ACADVL or HADHA or ACADM or ECHS1 or HADHB or HADH or ACAA2 or ACAD9 | -
HMR_3413: Enoyl Coenzyme A Hydratase | (8Z,11Z)-eicosadienoyl-CoA + 9 CoA + 7 FAD + 9 H2O + 9 NAD+ -> 10 acetyl-CoA + 7 FADH2 + 9 H+ + 9 NADH | mitochondria | 4.2.1.17, 1.1.1.35, 1.1.1.211, 1.3.8.7, 1.3.8.8, 1.3.8.9, 2.3.1.16 | ACAA1 or HSD17B10 or ACADVL or HADHA or ACADM or ECHS1 or HADHB or HADH or ACAA2 or ACAD9 | -
HMR_3414: Enoyl Coenzyme A Hydratase | (5Z,8Z,11Z)-eicosatrienoyl-CoA + 9 CoA + 6 FAD + 9 H2O + 9 NAD+ -> 10 acetyl-CoA + 6 FADH2 + 9 H+ + 9 NADH | mitochondria | 4.2.1.17, 1.1.1.35, 1.1.1.211, 1.3.8.7, 1.3.8.8, 1.3.8.9, 2.3.1.16 | ACAA1 or HSD17B10 or ACADVL or HADHA or ACADM or ECHS1 or HADHB or HADH or ACAA2 or ACAD9 | -
HMR_3416: Enoyl Coenzyme A Hydratase | (11Z)-docosenoyl-CoA + 10 CoA + 9 FAD + 10 H2O + 10 NAD+ -> 11 acetyl-CoA + 9 FADH2 + 10 H+ + 10 NADH | mitochondria | 4.2.1.17, 1.1.1.35, 1.1.1.211, 1.3.8.7, 1.3.8.8, 1.3.8.9, 2.3.1.16 | ACAA1 or HSD17B10 or ACADVL or HADHA or ACADM or ECHS1 or HADHB or HADH or ACAA2 or ACAD9 | -
HMR_3421: Enoyl Coenzyme A Hydratase | (7Z,10Z,13Z,16Z)-docosatetraenoyl-CoA + 10 CoA + 6 FAD + 10 H2O + 10 NAD+ -> 11 acetyl-CoA + 6 FADH2 + 10 H+ + 10 NADH | mitochondria | 4.2.1.17, 1.1.1.35, 1.1.1.211, 1.3.8.7, 1.3.8.8, 1.3.8.9, 2.3.1.16 | ACAA1 or HSD17B10 or ACADVL or HADHA or ACADM or ECHS1 or HADHB or HADH or ACAA2 or ACAD9 | -
HMR_3423: Enoyl Coenzyme A Hydratase | (11Z,14Z)-eicosadienoyl-CoA + 9 CoA + 7 FAD + 9 H2O + 9 NAD+ -> 10 acetyl-CoA + 7 FADH2 + 9 H+ + 9 NADH | mitochondria | 4.2.1.17, 1.1.1.35, 1.1.1.211, 1.3.8.7, 1.3.8.8, 1.3.8.9, 2.3.1.16 | ACAA1 or HSD17B10 or ACADVL or HADHA or ACADM or ECHS1 or HADHB or HADH or ACAA2 or ACAD9 | -
HMR_3424: Enoyl Coenzyme A Hydratase | (13Z,16Z)-docosadienoyl-CoA + 10 CoA + 8 FAD + 10 H2O + 10 NAD+ -> 11 acetyl-CoA + 8 FADH2 + 10 H+ + 10 NADH | mitochondria | 4.2.1.17, 1.1.1.35, 1.1.1.211, 1.3.8.7, 1.3.8.8, 1.3.8.9, 2.3.1.16 | ACAA1 or HSD17B10 or ACADVL or HADHA or ACADM or ECHS1 or HADHB or HADH or ACAA2 or ACAD9 | -
HMR_3425: Enoyl Coenzyme A Hydratase | 10,13,16-docosatrienoyl-CoA + 10 CoA + 7 FAD + 10 H2O + 10 NAD+ -> 11 acetyl-CoA + 7 FADH2 + 10 H+ + 10 NADH | mitochondria | 4.2.1.17, 1.1.1.35, 1.1.1.211, 1.3.8.7, 1.3.8.8, 1.3.8.9, 2.3.1.16 | ACAA1 or HSD17B10 or ACADVL or HADHA or ACADM or ECHS1 or HADHB or HADH or ACAA2 or ACAD9 | -
HMR_3426: Enoyl Coenzyme A Hydratase | 8 CoA + 5 FAD + 8 H2O + linolenoyl-CoA + 8 NAD+ -> 9 acetyl-CoA + 5 FADH2 + 8 H+ + 8 NADH | mitochondria | 4.2.1.17, 1.1.1.35, 1.1.1.211, 1.3.8.7, 1.3.8.8, 1.3.8.9, 2.3.1.16 | ACAA1 or HSD17B10 or ACADVL or HADHA or ACADM or ECHS1 or HADHB or HADH or ACAA2 or ACAD9 | -
HMR_9719: Enoyl Coenzyme A Hydratase | (6Z,9Z,12Z,15Z)-octadecatetraenoyl-CoA + 8 CoA + 4 FAD + 8 H2O + 8 NAD+ -> 9 acetyl-CoA + 4 FADH2 + 8 H+ + 8 NADH | mitochondria | 4.2.1.17, 1.1.1.35, 1.1.1.211, 1.3.8.7, 1.3.8.8, 1.3.8.9, 2.3.1.16 | ACAA1 or HSD17B10 or ACADVL or HADHA or ACADM or ECHS1 or HADHB or HADH or ACAA2 or ACAD9 | -
HMR_3427: Enoyl Coenzyme A Hydratase | (8Z,11Z,14Z,17Z)-eicosatetraenoyl-CoA + 9 CoA + 5 FAD + 9 H2O + 9 NAD+ -> 10 acetyl-CoA + 5 FADH2 + 9 H+ + 9 NADH | mitochondria | 4.2.1.17, 1.1.1.35, 1.1.1.211, 1.3.8.7, 1.3.8.8, 1.3.8.9, 2.3.1.16 | ACAA1 or HSD17B10 or ACADVL or HADHA or ACADM or ECHS1 or HADHB or HADH or ACAA2 or ACAD9 | -
HMR_3428: Enoyl Coenzyme A Hydratase | (5Z,8Z,11Z,14Z,17Z)-eicosapentaenoyl-CoA + 9 CoA + 4 FAD + 9 H2O + 9 NAD+ -> 10 acetyl-CoA + 4 FADH2 + 9 H+ + 9 NADH | mitochondria | 4.2.1.17, 1.1.1.35, 1.1.1.211, 1.3.8.7, 1.3.8.8, 1.3.8.9, 2.3.1.16 | ACAA1 or HSD17B10 or ACADVL or HADHA or ACADM or ECHS1 or HADHB or HADH or ACAA2 or ACAD9 | -
HMR_3429: Enoyl Coenzyme A Hydratase | (7Z,10Z,13Z,16Z,19Z)-docosapentaenoyl-CoA + 10 CoA + 5 FAD + 10 H2O + 10 NAD+ -> 11 acetyl-CoA + 5 FADH2 + 10 H+ + 10 NADH | mitochondria | 4.2.1.17, 1.1.1.35, 1.1.1.211, 1.3.8.7, 1.3.8.8, 1.3.8.9, 2.3.1.16 | ACAA1 or HSD17B10 or ACADVL or HADHA or ACADM or ECHS1 or HADHB or HADH or ACAA2 or ACAD9 | -
HMR_3430 | (4Z,7Z,10Z,13Z,16Z,19Z)-docosahexaenoyl-CoA + 10 CoA + 4 FAD + 10 H2O + 10 NAD+ -> 11 acetyl-CoA + 4 FADH2 + 10 H+ + 10 NADH | mitochondria | 4.2.1.17, 1.1.1.35, 1.1.1.211, 1.3.8.7, 1.3.8.8, 1.3.8.9, 2.3.1.16 | ACAA1 or HSD17B10 or ACADVL or HADHA or ACADM or ECHS1 or HADHB or HADH or ACAA2 or ACAD9 | -
HMR_3431: Enoyl Coenzyme A Hydratase | (11Z,14Z,17Z)-eicosatrienoyl-CoA + 9 CoA + 6 FAD + 9 H2O + 9 NAD+ -> 10 acetyl-CoA + 6 FADH2 + 9 H+ + 9 NADH | mitochondria | 4.2.1.17, 1.1.1.35, 1.1.1.211, 1.3.8.7, 1.3.8.8, 1.3.8.9, 2.3.1.16 | ACAA1 or HSD17B10 or ACADVL or HADHA or ACADM or ECHS1 or HADHB or HADH or ACAA2 or ACAD9 | -
HMR_3432: Enoyl Coenzyme A Hydratase | 13,16,19-docosatrienoyl-CoA + 10 CoA + 7 FAD + 10 H2O + 10 NAD+ -> 11 acetyl-CoA + 7 FADH2 + 10 H+ + 10 NADH | mitochondria | 4.2.1.17, 1.1.1.35, 1.1.1.211, 1.3.8.7, 1.3.8.8, 1.3.8.9, 2.3.1.16 | ACAA1 or HSD17B10 or ACADVL or HADHA or ACADM or ECHS1 or HADHB or HADH or ACAA2 or ACAD9 | -
HMR_3433: Enoyl Coenzyme A Hydratase | 10,13,16,19-docosatetraenoyl-CoA + 10 CoA + 6 FAD + 10 H2O + 10 NAD+ -> 11 acetyl-CoA + 6 FADH2 + 10 H+ + 10 NADH | mitochondria | 4.2.1.17, 1.1.1.35, 1.1.1.211, 1.3.8.7, 1.3.8.8, 1.3.8.9, 2.3.1.16 | ACAA1 or HSD17B10 or ACADVL or HADHA or ACADM or ECHS1 or HADHB or HADH or ACAA2 or ACAD9 | -